Reactions with no subsystem in an organism or community that the file does not name (part 186 of 494)
Subsystem of ME_matrix_GlcAer_WT (opencobra/cobratoolbox), a genome-scale metabolic model of an organism or community that the file does not name. It holds 61636 reactions.

- 8492 EF-G.GTP + 1034 EF-Tu.GTP.ala1-tRNA + 22 EF-Tu.GTP.ala2-tRNA + 286 EF-Tu.GTP.arg1-tRNA + 286 EF-Tu.GTP.asn1-tRNA + 638 EF-Tu.GTP.asp1-tRNA + 66 EF-Tu.GTP.cysT-tRNA + 88 EF-Tu.GTP.gln1-tRNA + 44 EF-Tu.GTP.gln2-tRNA + 572 EF-Tu.GTP.glu1-tRNA + 660 EF-Tu.GTP.gly1-tRNA + 44 EF-Tu.GTP.glyU-tRNA + 88 EF-Tu.GTP.hisR-tRNA + 484 EF-Tu.GTP.ile1-tRNA + 792 EF-Tu.GTP.leu1-tRNA + 88 EF-Tu.GTP.leuU-tRNA + 682 EF-Tu.GTP.lys1-tRNA + 110 EF-Tu.GTP.met1-tRNA + 330 EF-Tu.GTP.phe1-tRNA + 220 EF-Tu.GTP.pro1-tRNA + 66 EF-Tu.GTP.pro2-tRNA + 22 EF-Tu.GTP.proM-tRNA + 176 EF-Tu.GTP.ser1-tRNA + 242 EF-Tu.GTP.ser2-tRNA + 44 EF-Tu.GTP.serV-tRNA + 286 EF-Tu.GTP.thr1-tRNA + 154 EF-Tu.GTP.thr2-tRNA + 22 EF-Tu.GTP.trpT-tRNA + 132 EF-Tu.GTP.tyr1-tRNA + 418 EF-Tu.GTP.val1-tRNA + 396 EF-Tu.GTP.val3-tRNA + 42460 mg2 + rib_ini_b2926_22 -> rib_70_elo1_b2926_22_cplx. tl_elo_b2926_22_rib1, no gene assigned.
- 8470 H2O + rib_70_elo1_b2926_22_cplx -> 8470 EF-G.GDP + 8470 EF-Tu.GDP + 1034 ala1_tRNA + 22 ala2_tRNA + 286 arg1_tRNA + 286 asn1_tRNA + 638 asp1_tRNA + 66 cysT_tRNA + 22 fmet_tRNA + 88 gln1_tRNA + 44 gln2_tRNA + 572 glu1_tRNA + 660 gly1_tRNA + 44 glyU_tRNA + 16940 H+ + 88 hisR_tRNA + 484 ile1_tRNA + 792 leu1_tRNA + 88 leuU_tRNA + 660 lys1_tRNA + 110 met1_tRNA + 42460 mg2 + 330 phe1_tRNA + 16940 Phosphate + 220 pro1_tRNA + 66 pro2_tRNA + 22 proM_tRNA + rib_70_elo2_b2926_22_cplx + 176 ser1_tRNA + 242 ser2_tRNA + 44 serV_tRNA + 286 thr1_tRNA + 154 thr2_tRNA + 22 trpT_tRNA + 132 tyr1_tRNA + 418 val1_tRNA + 396 val3_tRNA. tl_elo_b2926_22_rib2, no gene assigned.
- 6422 EF-G.GTP + 513 EF-Tu.GTP.ala1-tRNA + 190 EF-Tu.GTP.ala2-tRNA + 380 EF-Tu.GTP.arg1-tRNA + 19 EF-Tu.GTP.argW-tRNA + 57 EF-Tu.GTP.argX-tRNA + 266 EF-Tu.GTP.asn1-tRNA + 456 EF-Tu.GTP.asp1-tRNA + 76 EF-Tu.GTP.cysT-tRNA + 76 EF-Tu.GTP.gln1-tRNA + 152 EF-Tu.GTP.gln2-tRNA + 285 EF-Tu.GTP.glu1-tRNA + 361 EF-Tu.GTP.gly1-tRNA + 19 EF-Tu.GTP.glyT-tRNA + 38 EF-Tu.GTP.glyU-tRNA + 266 EF-Tu.GTP.hisR-tRNA + 342 EF-Tu.GTP.ile1-tRNA + 76 EF-Tu.GTP.ile2-tRNA + 133 EF-Tu.GTP.leu1-tRNA + 171 EF-Tu.GTP.leu2-tRNA + 152 EF-Tu.GTP.leuU-tRNA + 57 EF-Tu.GTP.leuZ-tRNA + 190 EF-Tu.GTP.lys1-tRNA + 76 EF-Tu.GTP.met1-tRNA + 228 EF-Tu.GTP.phe1-tRNA + 76 EF-Tu.GTP.pro1-tRNA + 57 EF-Tu.GTP.pro2-tRNA + 38 EF-Tu.GTP.proL-tRNA + 19 EF-Tu.GTP.proM-tRNA + 95 EF-Tu.GTP.ser1-tRNA + 38 EF-Tu.GTP.ser2-tRNA + 38 EF-Tu.GTP.ser3-tRNA + 38 EF-Tu.GTP.serT-tRNA + 114 EF-Tu.GTP.serV-tRNA + 209 EF-Tu.GTP.thr1-tRNA + 57 EF-Tu.GTP.thr2-tRNA + 133 EF-Tu.GTP.thr3-tRNA + 38 EF-Tu.GTP.thrU-tRNA + 76 EF-Tu.GTP.trpT-tRNA + 133 EF-Tu.GTP.tyr1-tRNA + 342 EF-Tu.GTP.val1-tRNA + 171 EF-Tu.GTP.val2-tRNA + 171 EF-Tu.GTP.val3-tRNA + 32110 mg2 + rib_ini_b2927_19 -> rib_70_elo1_b2927_19_cplx. tl_elo_b2927_19_rib1, no gene assigned.
- 6403 H2O + rib_70_elo1_b2927_19_cplx -> 6403 EF-G.GDP + 6403 EF-Tu.GDP + 513 ala1_tRNA + 190 ala2_tRNA + 380 arg1_tRNA + 57 argX_tRNA + 266 asn1_tRNA + 456 asp1_tRNA + 76 cysT_tRNA + 19 fmet_tRNA + 76 gln1_tRNA + 152 gln2_tRNA + 285 glu1_tRNA + 361 gly1_tRNA + 19 glyT_tRNA + 38 glyU_tRNA + 12806 H+ + 266 hisR_tRNA + 342 ile1_tRNA + 76 ile2_tRNA + 133 leu1_tRNA + 171 leu2_tRNA + 152 leuU_tRNA + 57 leuZ_tRNA + 190 lys1_tRNA + 76 met1_tRNA + 32110 mg2 + 228 phe1_tRNA + 12806 Phosphate + 76 pro1_tRNA + 57 pro2_tRNA + 38 proL_tRNA + 19 proM_tRNA + rib_70_elo2_b2927_19_cplx + 95 ser1_tRNA + 38 ser2_tRNA + 38 ser3_tRNA + 38 serT_tRNA + 114 serV_tRNA + 209 thr1_tRNA + 57 thr2_tRNA + 133 thr3_tRNA + 38 thrU_tRNA + 76 trpT_tRNA + 133 tyr1_tRNA + 342 val1_tRNA + 171 val2_tRNA + 171 val3_tRNA. tl_elo_b2927_19_rib2, no gene assigned.
- 338 EF-G.GTP + 27 EF-Tu.GTP.ala1-tRNA + 10 EF-Tu.GTP.ala2-tRNA + 20 EF-Tu.GTP.arg1-tRNA + EF-Tu.GTP.argW-tRNA + 3 EF-Tu.GTP.argX-tRNA + 14 EF-Tu.GTP.asn1-tRNA + 24 EF-Tu.GTP.asp1-tRNA + 4 EF-Tu.GTP.cysT-tRNA + 4 EF-Tu.GTP.gln1-tRNA + 8 EF-Tu.GTP.gln2-tRNA + 15 EF-Tu.GTP.glu1-tRNA + 19 EF-Tu.GTP.gly1-tRNA + EF-Tu.GTP.glyT-tRNA + 2 EF-Tu.GTP.glyU-tRNA + 14 EF-Tu.GTP.hisR-tRNA + 18 EF-Tu.GTP.ile1-tRNA + 4 EF-Tu.GTP.ile2-tRNA + 7 EF-Tu.GTP.leu1-tRNA + 9 EF-Tu.GTP.leu2-tRNA + 8 EF-Tu.GTP.leuU-tRNA + 3 EF-Tu.GTP.leuZ-tRNA + 10 EF-Tu.GTP.lys1-tRNA + 4 EF-Tu.GTP.met1-tRNA + 12 EF-Tu.GTP.phe1-tRNA + 4 EF-Tu.GTP.pro1-tRNA + 3 EF-Tu.GTP.pro2-tRNA + 2 EF-Tu.GTP.proL-tRNA + EF-Tu.GTP.proM-tRNA + 5 EF-Tu.GTP.ser1-tRNA + 2 EF-Tu.GTP.ser2-tRNA + 2 EF-Tu.GTP.ser3-tRNA + 2 EF-Tu.GTP.serT-tRNA + 6 EF-Tu.GTP.serV-tRNA + 11 EF-Tu.GTP.thr1-tRNA + 3 EF-Tu.GTP.thr2-tRNA + 7 EF-Tu.GTP.thr3-tRNA + 2 EF-Tu.GTP.thrU-tRNA + 4 EF-Tu.GTP.trpT-tRNA + 7 EF-Tu.GTP.tyr1-tRNA + 18 EF-Tu.GTP.val1-tRNA + 9 EF-Tu.GTP.val2-tRNA + 9 EF-Tu.GTP.val3-tRNA + 1690 mg2 + rib_ini_b2927_1 -> rib_70_elo1_b2927_1_cplx. tl_elo_b2927_1_rib1, no gene assigned.
- 337 H2O + rib_70_elo1_b2927_1_cplx -> 337 EF-G.GDP + 337 EF-Tu.GDP + 27 ala1_tRNA + 10 ala2_tRNA + 20 arg1_tRNA + 3 argX_tRNA + 14 asn1_tRNA + 24 asp1_tRNA + 4 cysT_tRNA + fmet_tRNA + 4 gln1_tRNA + 8 gln2_tRNA + 15 glu1_tRNA + 19 gly1_tRNA + glyT_tRNA + 2 glyU_tRNA + 674 H+ + 14 hisR_tRNA + 18 ile1_tRNA + 4 ile2_tRNA + 7 leu1_tRNA + 9 leu2_tRNA + 8 leuU_tRNA + 3 leuZ_tRNA + 10 lys1_tRNA + 4 met1_tRNA + 1690 mg2 + 12 phe1_tRNA + 674 Phosphate + 4 pro1_tRNA + 3 pro2_tRNA + 2 proL_tRNA + proM_tRNA + rib_70_elo2_b2927_1_cplx + 5 ser1_tRNA + 2 ser2_tRNA + 2 ser3_tRNA + 2 serT_tRNA + 6 serV_tRNA + 11 thr1_tRNA + 3 thr2_tRNA + 7 thr3_tRNA + 2 thrU_tRNA + 4 trpT_tRNA + 7 tyr1_tRNA + 18 val1_tRNA + 9 val2_tRNA + 9 val3_tRNA. tl_elo_b2927_1_rib2, no gene assigned.
- 3042 EF-G.GTP + 243 EF-Tu.GTP.ala1-tRNA + 90 EF-Tu.GTP.ala2-tRNA + 180 EF-Tu.GTP.arg1-tRNA + 9 EF-Tu.GTP.argW-tRNA + 27 EF-Tu.GTP.argX-tRNA + 126 EF-Tu.GTP.asn1-tRNA + 216 EF-Tu.GTP.asp1-tRNA + 36 EF-Tu.GTP.cysT-tRNA + 36 EF-Tu.GTP.gln1-tRNA + 72 EF-Tu.GTP.gln2-tRNA + 135 EF-Tu.GTP.glu1-tRNA + 171 EF-Tu.GTP.gly1-tRNA + 9 EF-Tu.GTP.glyT-tRNA + 18 EF-Tu.GTP.glyU-tRNA + 126 EF-Tu.GTP.hisR-tRNA + 162 EF-Tu.GTP.ile1-tRNA + 36 EF-Tu.GTP.ile2-tRNA + 63 EF-Tu.GTP.leu1-tRNA + 81 EF-Tu.GTP.leu2-tRNA + 72 EF-Tu.GTP.leuU-tRNA + 27 EF-Tu.GTP.leuZ-tRNA + 90 EF-Tu.GTP.lys1-tRNA + 36 EF-Tu.GTP.met1-tRNA + 108 EF-Tu.GTP.phe1-tRNA + 36 EF-Tu.GTP.pro1-tRNA + 27 EF-Tu.GTP.pro2-tRNA + 18 EF-Tu.GTP.proL-tRNA + 9 EF-Tu.GTP.proM-tRNA + 45 EF-Tu.GTP.ser1-tRNA + 18 EF-Tu.GTP.ser2-tRNA + 18 EF-Tu.GTP.ser3-tRNA + 18 EF-Tu.GTP.serT-tRNA + 54 EF-Tu.GTP.serV-tRNA + 99 EF-Tu.GTP.thr1-tRNA + 27 EF-Tu.GTP.thr2-tRNA + 63 EF-Tu.GTP.thr3-tRNA + 18 EF-Tu.GTP.thrU-tRNA + 36 EF-Tu.GTP.trpT-tRNA + 63 EF-Tu.GTP.tyr1-tRNA + 162 EF-Tu.GTP.val1-tRNA + 81 EF-Tu.GTP.val2-tRNA + 81 EF-Tu.GTP.val3-tRNA + 15210 mg2 + rib_ini_b2927_9 -> rib_70_elo1_b2927_9_cplx. tl_elo_b2927_9_rib1, no gene assigned.
- 3033 H2O + rib_70_elo1_b2927_9_cplx -> 3033 EF-G.GDP + 3033 EF-Tu.GDP + 243 ala1_tRNA + 90 ala2_tRNA + 180 arg1_tRNA + 27 argX_tRNA + 126 asn1_tRNA + 216 asp1_tRNA + 36 cysT_tRNA + 9 fmet_tRNA + 36 gln1_tRNA + 72 gln2_tRNA + 135 glu1_tRNA + 171 gly1_tRNA + 9 glyT_tRNA + 18 glyU_tRNA + 6066 H+ + 126 hisR_tRNA + 162 ile1_tRNA + 36 ile2_tRNA + 63 leu1_tRNA + 81 leu2_tRNA + 72 leuU_tRNA + 27 leuZ_tRNA + 90 lys1_tRNA + 36 met1_tRNA + 15210 mg2 + 108 phe1_tRNA + 6066 Phosphate + 36 pro1_tRNA + 27 pro2_tRNA + 18 proL_tRNA + 9 proM_tRNA + rib_70_elo2_b2927_9_cplx + 45 ser1_tRNA + 18 ser2_tRNA + 18 ser3_tRNA + 18 serT_tRNA + 54 serV_tRNA + 99 thr1_tRNA + 27 thr2_tRNA + 63 thr3_tRNA + 18 thrU_tRNA + 36 trpT_tRNA + 63 tyr1_tRNA + 162 val1_tRNA + 81 val2_tRNA + 81 val3_tRNA. tl_elo_b2927_9_rib2, no gene assigned.
- 12578 EF-G.GTP + 1425 EF-Tu.GTP.ala1-tRNA + 266 EF-Tu.GTP.ala2-tRNA + 532 EF-Tu.GTP.arg1-tRNA + 418 EF-Tu.GTP.asn1-tRNA + 665 EF-Tu.GTP.asp1-tRNA + 95 EF-Tu.GTP.cysT-tRNA + 399 EF-Tu.GTP.gln1-tRNA + 38 EF-Tu.GTP.gln2-tRNA + 912 EF-Tu.GTP.glu1-tRNA + 1102 EF-Tu.GTP.gly1-tRNA + 342 EF-Tu.GTP.hisR-tRNA + 608 EF-Tu.GTP.ile1-tRNA + 855 EF-Tu.GTP.leu1-tRNA + 19 EF-Tu.GTP.leu2-tRNA + 76 EF-Tu.GTP.leuU-tRNA + 665 EF-Tu.GTP.lys1-tRNA + 399 EF-Tu.GTP.met1-tRNA + 494 EF-Tu.GTP.phe1-tRNA + 532 EF-Tu.GTP.pro1-tRNA + 38 EF-Tu.GTP.pro2-tRNA + 323 EF-Tu.GTP.ser1-tRNA + 285 EF-Tu.GTP.ser2-tRNA + 38 EF-Tu.GTP.serT-tRNA + 57 EF-Tu.GTP.serV-tRNA + 437 EF-Tu.GTP.thr1-tRNA + 133 EF-Tu.GTP.thr2-tRNA + 38 EF-Tu.GTP.thr3-tRNA + 19 EF-Tu.GTP.thrU-tRNA + 209 EF-Tu.GTP.trpT-tRNA + 437 EF-Tu.GTP.tyr1-tRNA + 304 EF-Tu.GTP.val1-tRNA + 114 EF-Tu.GTP.val2-tRNA + 304 EF-Tu.GTP.val3-tRNA + 62890 mg2 + rib_ini_b2935_19 -> rib_70_elo1_b2935_19_cplx. tl_elo_b2935_19_rib1, no gene assigned.
- 12559 H2O + rib_70_elo1_b2935_19_cplx -> 12559 EF-G.GDP + 12559 EF-Tu.GDP + 1425 ala1_tRNA + 266 ala2_tRNA + 532 arg1_tRNA + 418 asn1_tRNA + 665 asp1_tRNA + 95 cysT_tRNA + 19 fmet_tRNA + 399 gln1_tRNA + 38 gln2_tRNA + 912 glu1_tRNA + 1102 gly1_tRNA + 25118 H+ + 342 hisR_tRNA + 608 ile1_tRNA + 836 leu1_tRNA + 19 leu2_tRNA + 76 leuU_tRNA + 665 lys1_tRNA + 399 met1_tRNA + 62890 mg2 + 494 phe1_tRNA + 25118 Phosphate + 532 pro1_tRNA + 38 pro2_tRNA + rib_70_elo2_b2935_19_cplx + 323 ser1_tRNA + 285 ser2_tRNA + 38 serT_tRNA + 57 serV_tRNA + 437 thr1_tRNA + 133 thr2_tRNA + 38 thr3_tRNA + 19 thrU_tRNA + 209 trpT_tRNA + 437 tyr1_tRNA + 304 val1_tRNA + 114 val2_tRNA + 304 val3_tRNA. tl_elo_b2935_19_rib2, no gene assigned.
- 662 EF-G.GTP + 75 EF-Tu.GTP.ala1-tRNA + 14 EF-Tu.GTP.ala2-tRNA + 28 EF-Tu.GTP.arg1-tRNA + 22 EF-Tu.GTP.asn1-tRNA + 35 EF-Tu.GTP.asp1-tRNA + 5 EF-Tu.GTP.cysT-tRNA + 21 EF-Tu.GTP.gln1-tRNA + 2 EF-Tu.GTP.gln2-tRNA + 48 EF-Tu.GTP.glu1-tRNA + 58 EF-Tu.GTP.gly1-tRNA + 18 EF-Tu.GTP.hisR-tRNA + 32 EF-Tu.GTP.ile1-tRNA + 45 EF-Tu.GTP.leu1-tRNA + EF-Tu.GTP.leu2-tRNA + 4 EF-Tu.GTP.leuU-tRNA + 35 EF-Tu.GTP.lys1-tRNA + 21 EF-Tu.GTP.met1-tRNA + 26 EF-Tu.GTP.phe1-tRNA + 28 EF-Tu.GTP.pro1-tRNA + 2 EF-Tu.GTP.pro2-tRNA + 17 EF-Tu.GTP.ser1-tRNA + 15 EF-Tu.GTP.ser2-tRNA + 2 EF-Tu.GTP.serT-tRNA + 3 EF-Tu.GTP.serV-tRNA + 23 EF-Tu.GTP.thr1-tRNA + 7 EF-Tu.GTP.thr2-tRNA + 2 EF-Tu.GTP.thr3-tRNA + EF-Tu.GTP.thrU-tRNA + 11 EF-Tu.GTP.trpT-tRNA + 23 EF-Tu.GTP.tyr1-tRNA + 16 EF-Tu.GTP.val1-tRNA + 6 EF-Tu.GTP.val2-tRNA + 16 EF-Tu.GTP.val3-tRNA + 3310 mg2 + rib_ini_b2935_1 -> rib_70_elo1_b2935_1_cplx. tl_elo_b2935_1_rib1, no gene assigned.
- 661 H2O + rib_70_elo1_b2935_1_cplx -> 661 EF-G.GDP + 661 EF-Tu.GDP + 75 ala1_tRNA + 14 ala2_tRNA + 28 arg1_tRNA + 22 asn1_tRNA + 35 asp1_tRNA + 5 cysT_tRNA + fmet_tRNA + 21 gln1_tRNA + 2 gln2_tRNA + 48 glu1_tRNA + 58 gly1_tRNA + 1322 H+ + 18 hisR_tRNA + 32 ile1_tRNA + 44 leu1_tRNA + leu2_tRNA + 4 leuU_tRNA + 35 lys1_tRNA + 21 met1_tRNA + 3310 mg2 + 26 phe1_tRNA + 1322 Phosphate + 28 pro1_tRNA + 2 pro2_tRNA + rib_70_elo2_b2935_1_cplx + 17 ser1_tRNA + 15 ser2_tRNA + 2 serT_tRNA + 3 serV_tRNA + 23 thr1_tRNA + 7 thr2_tRNA + 2 thr3_tRNA + thrU_tRNA + 11 trpT_tRNA + 23 tyr1_tRNA + 16 val1_tRNA + 6 val2_tRNA + 16 val3_tRNA. tl_elo_b2935_1_rib2, no gene assigned.
- 25818 EF-G.GTP + 2925 EF-Tu.GTP.ala1-tRNA + 546 EF-Tu.GTP.ala2-tRNA + 1092 EF-Tu.GTP.arg1-tRNA + 858 EF-Tu.GTP.asn1-tRNA + 1365 EF-Tu.GTP.asp1-tRNA + 195 EF-Tu.GTP.cysT-tRNA + 819 EF-Tu.GTP.gln1-tRNA + 78 EF-Tu.GTP.gln2-tRNA + 1872 EF-Tu.GTP.glu1-tRNA + 2262 EF-Tu.GTP.gly1-tRNA + 702 EF-Tu.GTP.hisR-tRNA + 1248 EF-Tu.GTP.ile1-tRNA + 1755 EF-Tu.GTP.leu1-tRNA + 39 EF-Tu.GTP.leu2-tRNA + 156 EF-Tu.GTP.leuU-tRNA + 1365 EF-Tu.GTP.lys1-tRNA + 819 EF-Tu.GTP.met1-tRNA + 1014 EF-Tu.GTP.phe1-tRNA + 1092 EF-Tu.GTP.pro1-tRNA + 78 EF-Tu.GTP.pro2-tRNA + 663 EF-Tu.GTP.ser1-tRNA + 585 EF-Tu.GTP.ser2-tRNA + 78 EF-Tu.GTP.serT-tRNA + 117 EF-Tu.GTP.serV-tRNA + 897 EF-Tu.GTP.thr1-tRNA + 273 EF-Tu.GTP.thr2-tRNA + 78 EF-Tu.GTP.thr3-tRNA + 39 EF-Tu.GTP.thrU-tRNA + 429 EF-Tu.GTP.trpT-tRNA + 897 EF-Tu.GTP.tyr1-tRNA + 624 EF-Tu.GTP.val1-tRNA + 234 EF-Tu.GTP.val2-tRNA + 624 EF-Tu.GTP.val3-tRNA + 129090 mg2 + rib_ini_b2935_39 -> rib_70_elo1_b2935_39_cplx. tl_elo_b2935_39_rib1, no gene assigned.
- 25779 H2O + rib_70_elo1_b2935_39_cplx -> 25779 EF-G.GDP + 25779 EF-Tu.GDP + 2925 ala1_tRNA + 546 ala2_tRNA + 1092 arg1_tRNA + 858 asn1_tRNA + 1365 asp1_tRNA + 195 cysT_tRNA + 39 fmet_tRNA + 819 gln1_tRNA + 78 gln2_tRNA + 1872 glu1_tRNA + 2262 gly1_tRNA + 51558 H+ + 702 hisR_tRNA + 1248 ile1_tRNA + 1716 leu1_tRNA + 39 leu2_tRNA + 156 leuU_tRNA + 1365 lys1_tRNA + 819 met1_tRNA + 129090 mg2 + 1014 phe1_tRNA + 51558 Phosphate + 1092 pro1_tRNA + 78 pro2_tRNA + rib_70_elo2_b2935_39_cplx + 663 ser1_tRNA + 585 ser2_tRNA + 78 serT_tRNA + 117 serV_tRNA + 897 thr1_tRNA + 273 thr2_tRNA + 78 thr3_tRNA + 39 thrU_tRNA + 429 trpT_tRNA + 897 tyr1_tRNA + 624 val1_tRNA + 234 val2_tRNA + 624 val3_tRNA. tl_elo_b2935_39_rib2, no gene assigned.
- 5490 EF-G.GTP + 414 EF-Tu.GTP.ala1-tRNA + 180 EF-Tu.GTP.ala2-tRNA + 252 EF-Tu.GTP.arg1-tRNA + 216 EF-Tu.GTP.asn1-tRNA + 504 EF-Tu.GTP.asp1-tRNA + 72 EF-Tu.GTP.cysT-tRNA + 144 EF-Tu.GTP.gln1-tRNA + 36 EF-Tu.GTP.gln2-tRNA + 216 EF-Tu.GTP.glu1-tRNA + 450 EF-Tu.GTP.gly1-tRNA + 18 EF-Tu.GTP.glyU-tRNA + 198 EF-Tu.GTP.hisR-tRNA + 234 EF-Tu.GTP.ile1-tRNA + 414 EF-Tu.GTP.leu1-tRNA + 36 EF-Tu.GTP.leuU-tRNA + 36 EF-Tu.GTP.leuZ-tRNA + 216 EF-Tu.GTP.lys1-tRNA + 180 EF-Tu.GTP.met1-tRNA + 306 EF-Tu.GTP.phe1-tRNA + 180 EF-Tu.GTP.pro1-tRNA + 18 EF-Tu.GTP.pro2-tRNA + 36 EF-Tu.GTP.proM-tRNA + 54 EF-Tu.GTP.ser1-tRNA + 36 EF-Tu.GTP.ser2-tRNA + 36 EF-Tu.GTP.ser3-tRNA + 18 EF-Tu.GTP.serT-tRNA + 72 EF-Tu.GTP.serV-tRNA + 144 EF-Tu.GTP.thr1-tRNA + 90 EF-Tu.GTP.thr2-tRNA + 72 EF-Tu.GTP.thr3-tRNA + 54 EF-Tu.GTP.trpT-tRNA + 144 EF-Tu.GTP.tyr1-tRNA + 288 EF-Tu.GTP.val1-tRNA + 18 EF-Tu.GTP.val2-tRNA + 108 EF-Tu.GTP.val3-tRNA + 27450 mg2 + rib_ini_b2937_18 -> rib_70_elo1_b2937_18_cplx. tl_elo_b2937_18_rib1, no gene assigned.
- 5472 H2O + rib_70_elo1_b2937_18_cplx -> 5472 EF-G.GDP + 5472 EF-Tu.GDP + 414 ala1_tRNA + 180 ala2_tRNA + 252 arg1_tRNA + 216 asn1_tRNA + 504 asp1_tRNA + 72 cysT_tRNA + 18 fmet_tRNA + 144 gln1_tRNA + 36 gln2_tRNA + 198 glu1_tRNA + 450 gly1_tRNA + 18 glyU_tRNA + 10944 H+ + 198 hisR_tRNA + 234 ile1_tRNA + 414 leu1_tRNA + 36 leuU_tRNA + 36 leuZ_tRNA + 216 lys1_tRNA + 180 met1_tRNA + 27450 mg2 + 306 phe1_tRNA + 10944 Phosphate + 180 pro1_tRNA + 18 pro2_tRNA + 36 proM_tRNA + rib_70_elo2_b2937_18_cplx + 54 ser1_tRNA + 36 ser2_tRNA + 36 ser3_tRNA + 18 serT_tRNA + 72 serV_tRNA + 144 thr1_tRNA + 90 thr2_tRNA + 72 thr3_tRNA + 54 trpT_tRNA + 144 tyr1_tRNA + 288 val1_tRNA + 18 val2_tRNA + 108 val3_tRNA. tl_elo_b2937_18_rib2, no gene assigned.
- 305 EF-G.GTP + 23 EF-Tu.GTP.ala1-tRNA + 10 EF-Tu.GTP.ala2-tRNA + 14 EF-Tu.GTP.arg1-tRNA + 12 EF-Tu.GTP.asn1-tRNA + 28 EF-Tu.GTP.asp1-tRNA + 4 EF-Tu.GTP.cysT-tRNA + 8 EF-Tu.GTP.gln1-tRNA + 2 EF-Tu.GTP.gln2-tRNA + 12 EF-Tu.GTP.glu1-tRNA + 25 EF-Tu.GTP.gly1-tRNA + EF-Tu.GTP.glyU-tRNA + 11 EF-Tu.GTP.hisR-tRNA + 13 EF-Tu.GTP.ile1-tRNA + 23 EF-Tu.GTP.leu1-tRNA + 2 EF-Tu.GTP.leuU-tRNA + 2 EF-Tu.GTP.leuZ-tRNA + 12 EF-Tu.GTP.lys1-tRNA + 10 EF-Tu.GTP.met1-tRNA + 17 EF-Tu.GTP.phe1-tRNA + 10 EF-Tu.GTP.pro1-tRNA + EF-Tu.GTP.pro2-tRNA + 2 EF-Tu.GTP.proM-tRNA + 3 EF-Tu.GTP.ser1-tRNA + 2 EF-Tu.GTP.ser2-tRNA + 2 EF-Tu.GTP.ser3-tRNA + EF-Tu.GTP.serT-tRNA + 4 EF-Tu.GTP.serV-tRNA + 8 EF-Tu.GTP.thr1-tRNA + 5 EF-Tu.GTP.thr2-tRNA + 4 EF-Tu.GTP.thr3-tRNA + 3 EF-Tu.GTP.trpT-tRNA + 8 EF-Tu.GTP.tyr1-tRNA + 16 EF-Tu.GTP.val1-tRNA + EF-Tu.GTP.val2-tRNA + 6 EF-Tu.GTP.val3-tRNA + 1525 mg2 + rib_ini_b2937_1 -> rib_70_elo1_b2937_1_cplx. tl_elo_b2937_1_rib1, no gene assigned.
- 304 H2O + rib_70_elo1_b2937_1_cplx -> 304 EF-G.GDP + 304 EF-Tu.GDP + 23 ala1_tRNA + 10 ala2_tRNA + 14 arg1_tRNA + 12 asn1_tRNA + 28 asp1_tRNA + 4 cysT_tRNA + fmet_tRNA + 8 gln1_tRNA + 2 gln2_tRNA + 11 glu1_tRNA + 25 gly1_tRNA + glyU_tRNA + 608 H+ + 11 hisR_tRNA + 13 ile1_tRNA + 23 leu1_tRNA + 2 leuU_tRNA + 2 leuZ_tRNA + 12 lys1_tRNA + 10 met1_tRNA + 1525 mg2 + 17 phe1_tRNA + 608 Phosphate + 10 pro1_tRNA + pro2_tRNA + 2 proM_tRNA + rib_70_elo2_b2937_1_cplx + 3 ser1_tRNA + 2 ser2_tRNA + 2 ser3_tRNA + serT_tRNA + 4 serV_tRNA + 8 thr1_tRNA + 5 thr2_tRNA + 4 thr3_tRNA + 3 trpT_tRNA + 8 tyr1_tRNA + 16 val1_tRNA + val2_tRNA + 6 val3_tRNA. tl_elo_b2937_1_rib2, no gene assigned.
- 2745 EF-G.GTP + 207 EF-Tu.GTP.ala1-tRNA + 90 EF-Tu.GTP.ala2-tRNA + 126 EF-Tu.GTP.arg1-tRNA + 108 EF-Tu.GTP.asn1-tRNA + 252 EF-Tu.GTP.asp1-tRNA + 36 EF-Tu.GTP.cysT-tRNA + 72 EF-Tu.GTP.gln1-tRNA + 18 EF-Tu.GTP.gln2-tRNA + 108 EF-Tu.GTP.glu1-tRNA + 225 EF-Tu.GTP.gly1-tRNA + 9 EF-Tu.GTP.glyU-tRNA + 99 EF-Tu.GTP.hisR-tRNA + 117 EF-Tu.GTP.ile1-tRNA + 207 EF-Tu.GTP.leu1-tRNA + 18 EF-Tu.GTP.leuU-tRNA + 18 EF-Tu.GTP.leuZ-tRNA + 108 EF-Tu.GTP.lys1-tRNA + 90 EF-Tu.GTP.met1-tRNA + 153 EF-Tu.GTP.phe1-tRNA + 90 EF-Tu.GTP.pro1-tRNA + 9 EF-Tu.GTP.pro2-tRNA + 18 EF-Tu.GTP.proM-tRNA + 27 EF-Tu.GTP.ser1-tRNA + 18 EF-Tu.GTP.ser2-tRNA + 18 EF-Tu.GTP.ser3-tRNA + 9 EF-Tu.GTP.serT-tRNA + 36 EF-Tu.GTP.serV-tRNA + 72 EF-Tu.GTP.thr1-tRNA + 45 EF-Tu.GTP.thr2-tRNA + 36 EF-Tu.GTP.thr3-tRNA + 27 EF-Tu.GTP.trpT-tRNA + 72 EF-Tu.GTP.tyr1-tRNA + 144 EF-Tu.GTP.val1-tRNA + 9 EF-Tu.GTP.val2-tRNA + 54 EF-Tu.GTP.val3-tRNA + 13725 mg2 + rib_ini_b2937_9 -> rib_70_elo1_b2937_9_cplx. tl_elo_b2937_9_rib1, no gene assigned.
- 2736 H2O + rib_70_elo1_b2937_9_cplx -> 2736 EF-G.GDP + 2736 EF-Tu.GDP + 207 ala1_tRNA + 90 ala2_tRNA + 126 arg1_tRNA + 108 asn1_tRNA + 252 asp1_tRNA + 36 cysT_tRNA + 9 fmet_tRNA + 72 gln1_tRNA + 18 gln2_tRNA + 99 glu1_tRNA + 225 gly1_tRNA + 9 glyU_tRNA + 5472 H+ + 99 hisR_tRNA + 117 ile1_tRNA + 207 leu1_tRNA + 18 leuU_tRNA + 18 leuZ_tRNA + 108 lys1_tRNA + 90 met1_tRNA + 13725 mg2 + 153 phe1_tRNA + 5472 Phosphate + 90 pro1_tRNA + 9 pro2_tRNA + 18 proM_tRNA + rib_70_elo2_b2937_9_cplx + 27 ser1_tRNA + 18 ser2_tRNA + 18 ser3_tRNA + 9 serT_tRNA + 36 serV_tRNA + 72 thr1_tRNA + 45 thr2_tRNA + 36 thr3_tRNA + 27 trpT_tRNA + 72 tyr1_tRNA + 144 val1_tRNA + 9 val2_tRNA + 54 val3_tRNA. tl_elo_b2937_9_rib2, no gene assigned.
- 12483 EF-G.GTP + 760 EF-Tu.GTP.ala1-tRNA + 171 EF-Tu.GTP.ala2-tRNA + 684 EF-Tu.GTP.arg1-tRNA + 19 EF-Tu.GTP.argW-tRNA + 437 EF-Tu.GTP.asn1-tRNA + 817 EF-Tu.GTP.asp1-tRNA + 152 EF-Tu.GTP.cysT-tRNA + 475 EF-Tu.GTP.gln1-tRNA + 209 EF-Tu.GTP.gln2-tRNA + 1026 EF-Tu.GTP.glu1-tRNA + 855 EF-Tu.GTP.gly1-tRNA + 19 EF-Tu.GTP.glyT-tRNA + 95 EF-Tu.GTP.glyU-tRNA + 399 EF-Tu.GTP.hisR-tRNA + 627 EF-Tu.GTP.ile1-tRNA + 817 EF-Tu.GTP.leu1-tRNA + 114 EF-Tu.GTP.leu2-tRNA + 228 EF-Tu.GTP.leuU-tRNA + 38 EF-Tu.GTP.leuW-tRNA + 76 EF-Tu.GTP.leuZ-tRNA + 342 EF-Tu.GTP.lys1-tRNA + 437 EF-Tu.GTP.met1-tRNA + 380 EF-Tu.GTP.phe1-tRNA + 380 EF-Tu.GTP.pro1-tRNA + 95 EF-Tu.GTP.pro2-tRNA + 57 EF-Tu.GTP.proM-tRNA + 209 EF-Tu.GTP.ser1-tRNA + 133 EF-Tu.GTP.ser2-tRNA + 209 EF-Tu.GTP.ser3-tRNA + 38 EF-Tu.GTP.serT-tRNA + 190 EF-Tu.GTP.serV-tRNA + 209 EF-Tu.GTP.thr1-tRNA + 133 EF-Tu.GTP.thr2-tRNA + 76 EF-Tu.GTP.thr3-tRNA + 38 EF-Tu.GTP.thrU-tRNA + 171 EF-Tu.GTP.trpT-tRNA + 475 EF-Tu.GTP.tyr1-tRNA + 494 EF-Tu.GTP.val1-tRNA + 228 EF-Tu.GTP.val2-tRNA + 171 EF-Tu.GTP.val3-tRNA + 62415 mg2 + rib_ini_b2938_19 -> rib_70_elo1_b2938_19_cplx. tl_elo_b2938_19_rib1, no gene assigned.
- 12464 H2O + rib_70_elo1_b2938_19_cplx -> 12464 EF-G.GDP + 12464 EF-Tu.GDP + 760 ala1_tRNA + 171 ala2_tRNA + 684 arg1_tRNA + 19 argW_tRNA + 437 asn1_tRNA + 817 asp1_tRNA + 152 cysT_tRNA + 19 fmet_tRNA + 475 gln1_tRNA + 209 gln2_tRNA + 1007 glu1_tRNA + 855 gly1_tRNA + 19 glyT_tRNA + 95 glyU_tRNA + 24928 H+ + 399 hisR_tRNA + 627 ile1_tRNA + 817 leu1_tRNA + 114 leu2_tRNA + 228 leuU_tRNA + 38 leuW_tRNA + 76 leuZ_tRNA + 342 lys1_tRNA + 437 met1_tRNA + 62415 mg2 + 380 phe1_tRNA + 24928 Phosphate + 380 pro1_tRNA + 95 pro2_tRNA + 57 proM_tRNA + rib_70_elo2_b2938_19_cplx + 209 ser1_tRNA + 133 ser2_tRNA + 209 ser3_tRNA + 38 serT_tRNA + 190 serV_tRNA + 209 thr1_tRNA + 133 thr2_tRNA + 76 thr3_tRNA + 38 thrU_tRNA + 171 trpT_tRNA + 475 tyr1_tRNA + 494 val1_tRNA + 228 val2_tRNA + 171 val3_tRNA. tl_elo_b2938_19_rib2, no gene assigned.
- 657 EF-G.GTP + 40 EF-Tu.GTP.ala1-tRNA + 9 EF-Tu.GTP.ala2-tRNA + 36 EF-Tu.GTP.arg1-tRNA + EF-Tu.GTP.argW-tRNA + 23 EF-Tu.GTP.asn1-tRNA + 43 EF-Tu.GTP.asp1-tRNA + 8 EF-Tu.GTP.cysT-tRNA + 25 EF-Tu.GTP.gln1-tRNA + 11 EF-Tu.GTP.gln2-tRNA + 54 EF-Tu.GTP.glu1-tRNA + 45 EF-Tu.GTP.gly1-tRNA + EF-Tu.GTP.glyT-tRNA + 5 EF-Tu.GTP.glyU-tRNA + 21 EF-Tu.GTP.hisR-tRNA + 33 EF-Tu.GTP.ile1-tRNA + 43 EF-Tu.GTP.leu1-tRNA + 6 EF-Tu.GTP.leu2-tRNA + 12 EF-Tu.GTP.leuU-tRNA + 2 EF-Tu.GTP.leuW-tRNA + 4 EF-Tu.GTP.leuZ-tRNA + 18 EF-Tu.GTP.lys1-tRNA + 23 EF-Tu.GTP.met1-tRNA + 20 EF-Tu.GTP.phe1-tRNA + 20 EF-Tu.GTP.pro1-tRNA + 5 EF-Tu.GTP.pro2-tRNA + 3 EF-Tu.GTP.proM-tRNA + 11 EF-Tu.GTP.ser1-tRNA + 7 EF-Tu.GTP.ser2-tRNA + 11 EF-Tu.GTP.ser3-tRNA + 2 EF-Tu.GTP.serT-tRNA + 10 EF-Tu.GTP.serV-tRNA + 11 EF-Tu.GTP.thr1-tRNA + 7 EF-Tu.GTP.thr2-tRNA + 4 EF-Tu.GTP.thr3-tRNA + 2 EF-Tu.GTP.thrU-tRNA + 9 EF-Tu.GTP.trpT-tRNA + 25 EF-Tu.GTP.tyr1-tRNA + 26 EF-Tu.GTP.val1-tRNA + 12 EF-Tu.GTP.val2-tRNA + 9 EF-Tu.GTP.val3-tRNA + 3285 mg2 + rib_ini_b2938_1 -> rib_70_elo1_b2938_1_cplx. tl_elo_b2938_1_rib1, no gene assigned.
- 656 H2O + rib_70_elo1_b2938_1_cplx -> 656 EF-G.GDP + 656 EF-Tu.GDP + 40 ala1_tRNA + 9 ala2_tRNA + 36 arg1_tRNA + argW_tRNA + 23 asn1_tRNA + 43 asp1_tRNA + 8 cysT_tRNA + fmet_tRNA + 25 gln1_tRNA + 11 gln2_tRNA + 53 glu1_tRNA + 45 gly1_tRNA + glyT_tRNA + 5 glyU_tRNA + 1312 H+ + 21 hisR_tRNA + 33 ile1_tRNA + 43 leu1_tRNA + 6 leu2_tRNA + 12 leuU_tRNA + 2 leuW_tRNA + 4 leuZ_tRNA + 18 lys1_tRNA + 23 met1_tRNA + 3285 mg2 + 20 phe1_tRNA + 1312 Phosphate + 20 pro1_tRNA + 5 pro2_tRNA + 3 proM_tRNA + rib_70_elo2_b2938_1_cplx + 11 ser1_tRNA + 7 ser2_tRNA + 11 ser3_tRNA + 2 serT_tRNA + 10 serV_tRNA + 11 thr1_tRNA + 7 thr2_tRNA + 4 thr3_tRNA + 2 thrU_tRNA + 9 trpT_tRNA + 25 tyr1_tRNA + 26 val1_tRNA + 12 val2_tRNA + 9 val3_tRNA. tl_elo_b2938_1_rib2, no gene assigned.
- 24966 EF-G.GTP + 1520 EF-Tu.GTP.ala1-tRNA + 342 EF-Tu.GTP.ala2-tRNA + 1368 EF-Tu.GTP.arg1-tRNA + 38 EF-Tu.GTP.argW-tRNA + 874 EF-Tu.GTP.asn1-tRNA + 1634 EF-Tu.GTP.asp1-tRNA + 304 EF-Tu.GTP.cysT-tRNA + 950 EF-Tu.GTP.gln1-tRNA + 418 EF-Tu.GTP.gln2-tRNA + 2052 EF-Tu.GTP.glu1-tRNA + 1710 EF-Tu.GTP.gly1-tRNA + 38 EF-Tu.GTP.glyT-tRNA + 190 EF-Tu.GTP.glyU-tRNA + 798 EF-Tu.GTP.hisR-tRNA + 1254 EF-Tu.GTP.ile1-tRNA + 1634 EF-Tu.GTP.leu1-tRNA + 228 EF-Tu.GTP.leu2-tRNA + 456 EF-Tu.GTP.leuU-tRNA + 76 EF-Tu.GTP.leuW-tRNA + 152 EF-Tu.GTP.leuZ-tRNA + 684 EF-Tu.GTP.lys1-tRNA + 874 EF-Tu.GTP.met1-tRNA + 760 EF-Tu.GTP.phe1-tRNA + 760 EF-Tu.GTP.pro1-tRNA + 190 EF-Tu.GTP.pro2-tRNA + 114 EF-Tu.GTP.proM-tRNA + 418 EF-Tu.GTP.ser1-tRNA + 266 EF-Tu.GTP.ser2-tRNA + 418 EF-Tu.GTP.ser3-tRNA + 76 EF-Tu.GTP.serT-tRNA + 380 EF-Tu.GTP.serV-tRNA + 418 EF-Tu.GTP.thr1-tRNA + 266 EF-Tu.GTP.thr2-tRNA + 152 EF-Tu.GTP.thr3-tRNA + 76 EF-Tu.GTP.thrU-tRNA + 342 EF-Tu.GTP.trpT-tRNA + 950 EF-Tu.GTP.tyr1-tRNA + 988 EF-Tu.GTP.val1-tRNA + 456 EF-Tu.GTP.val2-tRNA + 342 EF-Tu.GTP.val3-tRNA + 124830 mg2 + rib_ini_b2938_38 -> rib_70_elo1_b2938_38_cplx. tl_elo_b2938_38_rib1, no gene assigned.
- 24928 H2O + rib_70_elo1_b2938_38_cplx -> 24928 EF-G.GDP + 24928 EF-Tu.GDP + 1520 ala1_tRNA + 342 ala2_tRNA + 1368 arg1_tRNA + 38 argW_tRNA + 874 asn1_tRNA + 1634 asp1_tRNA + 304 cysT_tRNA + 38 fmet_tRNA + 950 gln1_tRNA + 418 gln2_tRNA + 2014 glu1_tRNA + 1710 gly1_tRNA + 38 glyT_tRNA + 190 glyU_tRNA + 49856 H+ + 798 hisR_tRNA + 1254 ile1_tRNA + 1634 leu1_tRNA + 228 leu2_tRNA + 456 leuU_tRNA + 76 leuW_tRNA + 152 leuZ_tRNA + 684 lys1_tRNA + 874 met1_tRNA + 124830 mg2 + 760 phe1_tRNA + 49856 Phosphate + 760 pro1_tRNA + 190 pro2_tRNA + 114 proM_tRNA + rib_70_elo2_b2938_38_cplx + 418 ser1_tRNA + 266 ser2_tRNA + 418 ser3_tRNA + 76 serT_tRNA + 380 serV_tRNA + 418 thr1_tRNA + 266 thr2_tRNA + 152 thr3_tRNA + 76 thrU_tRNA + 342 trpT_tRNA + 950 tyr1_tRNA + 988 val1_tRNA + 456 val2_tRNA + 342 val3_tRNA. tl_elo_b2938_38_rib2, no gene assigned.
- 4213 EF-G.GTP + 341 EF-Tu.GTP.ala1-tRNA + 77 EF-Tu.GTP.ala2-tRNA + 198 EF-Tu.GTP.arg1-tRNA + 77 EF-Tu.GTP.asn1-tRNA + 297 EF-Tu.GTP.asp1-tRNA + 44 EF-Tu.GTP.cysT-tRNA + 154 EF-Tu.GTP.gln1-tRNA + 33 EF-Tu.GTP.gln2-tRNA + 286 EF-Tu.GTP.glu1-tRNA + 363 EF-Tu.GTP.gly1-tRNA + 11 EF-Tu.GTP.glyU-tRNA + 99 EF-Tu.GTP.hisR-tRNA + 286 EF-Tu.GTP.ile1-tRNA + 253 EF-Tu.GTP.leu1-tRNA + 33 EF-Tu.GTP.leuU-tRNA + 22 EF-Tu.GTP.leuZ-tRNA + 220 EF-Tu.GTP.lys1-tRNA + 99 EF-Tu.GTP.met1-tRNA + 143 EF-Tu.GTP.phe1-tRNA + 88 EF-Tu.GTP.pro1-tRNA + 44 EF-Tu.GTP.pro2-tRNA + 11 EF-Tu.GTP.proL-tRNA + 55 EF-Tu.GTP.proM-tRNA + 88 EF-Tu.GTP.ser1-tRNA + 77 EF-Tu.GTP.ser2-tRNA + 11 EF-Tu.GTP.ser3-tRNA + 11 EF-Tu.GTP.serT-tRNA + 33 EF-Tu.GTP.serV-tRNA + 165 EF-Tu.GTP.thr1-tRNA + 88 EF-Tu.GTP.thr2-tRNA + 11 EF-Tu.GTP.thr3-tRNA + 44 EF-Tu.GTP.trpT-tRNA + 132 EF-Tu.GTP.tyr1-tRNA + 154 EF-Tu.GTP.val1-tRNA + 33 EF-Tu.GTP.val2-tRNA + 132 EF-Tu.GTP.val3-tRNA + 21065 mg2 + rib_ini_b2942_11 -> rib_70_elo1_b2942_11_cplx. tl_elo_b2942_11_rib1, no gene assigned.
- 4202 H2O + rib_70_elo1_b2942_11_cplx -> 4202 EF-G.GDP + 4202 EF-Tu.GDP + 341 ala1_tRNA + 77 ala2_tRNA + 198 arg1_tRNA + 77 asn1_tRNA + 297 asp1_tRNA + 44 cysT_tRNA + 11 fmet_tRNA + 154 gln1_tRNA + 33 gln2_tRNA + 286 glu1_tRNA + 363 gly1_tRNA + 11 glyU_tRNA + 8404 H+ + 99 hisR_tRNA + 286 ile1_tRNA + 253 leu1_tRNA + 33 leuU_tRNA + 22 leuZ_tRNA + 209 lys1_tRNA + 99 met1_tRNA + 21065 mg2 + 143 phe1_tRNA + 8404 Phosphate + 88 pro1_tRNA + 44 pro2_tRNA + 11 proL_tRNA + 55 proM_tRNA + rib_70_elo2_b2942_11_cplx + 88 ser1_tRNA + 77 ser2_tRNA + 11 ser3_tRNA + 11 serT_tRNA + 33 serV_tRNA + 165 thr1_tRNA + 88 thr2_tRNA + 11 thr3_tRNA + 44 trpT_tRNA + 132 tyr1_tRNA + 154 val1_tRNA + 33 val2_tRNA + 132 val3_tRNA. tl_elo_b2942_11_rib2, no gene assigned.
- 383 EF-G.GTP + 31 EF-Tu.GTP.ala1-tRNA + 7 EF-Tu.GTP.ala2-tRNA + 18 EF-Tu.GTP.arg1-tRNA + 7 EF-Tu.GTP.asn1-tRNA + 27 EF-Tu.GTP.asp1-tRNA + 4 EF-Tu.GTP.cysT-tRNA + 14 EF-Tu.GTP.gln1-tRNA + 3 EF-Tu.GTP.gln2-tRNA + 26 EF-Tu.GTP.glu1-tRNA + 33 EF-Tu.GTP.gly1-tRNA + EF-Tu.GTP.glyU-tRNA + 9 EF-Tu.GTP.hisR-tRNA + 26 EF-Tu.GTP.ile1-tRNA + 23 EF-Tu.GTP.leu1-tRNA + 3 EF-Tu.GTP.leuU-tRNA + 2 EF-Tu.GTP.leuZ-tRNA + 20 EF-Tu.GTP.lys1-tRNA + 9 EF-Tu.GTP.met1-tRNA + 13 EF-Tu.GTP.phe1-tRNA + 8 EF-Tu.GTP.pro1-tRNA + 4 EF-Tu.GTP.pro2-tRNA + EF-Tu.GTP.proL-tRNA + 5 EF-Tu.GTP.proM-tRNA + 8 EF-Tu.GTP.ser1-tRNA + 7 EF-Tu.GTP.ser2-tRNA + EF-Tu.GTP.ser3-tRNA + EF-Tu.GTP.serT-tRNA + 3 EF-Tu.GTP.serV-tRNA + 15 EF-Tu.GTP.thr1-tRNA + 8 EF-Tu.GTP.thr2-tRNA + EF-Tu.GTP.thr3-tRNA + 4 EF-Tu.GTP.trpT-tRNA + 12 EF-Tu.GTP.tyr1-tRNA + 14 EF-Tu.GTP.val1-tRNA + 3 EF-Tu.GTP.val2-tRNA + 12 EF-Tu.GTP.val3-tRNA + 1915 mg2 + rib_ini_b2942_1 -> rib_70_elo1_b2942_1_cplx. tl_elo_b2942_1_rib1, no gene assigned.
- 382 H2O + rib_70_elo1_b2942_1_cplx -> 382 EF-G.GDP + 382 EF-Tu.GDP + 31 ala1_tRNA + 7 ala2_tRNA + 18 arg1_tRNA + 7 asn1_tRNA + 27 asp1_tRNA + 4 cysT_tRNA + fmet_tRNA + 14 gln1_tRNA + 3 gln2_tRNA + 26 glu1_tRNA + 33 gly1_tRNA + glyU_tRNA + 764 H+ + 9 hisR_tRNA + 26 ile1_tRNA + 23 leu1_tRNA + 3 leuU_tRNA + 2 leuZ_tRNA + 19 lys1_tRNA + 9 met1_tRNA + 1915 mg2 + 13 phe1_tRNA + 764 Phosphate + 8 pro1_tRNA + 4 pro2_tRNA + proL_tRNA + 5 proM_tRNA + rib_70_elo2_b2942_1_cplx + 8 ser1_tRNA + 7 ser2_tRNA + ser3_tRNA + serT_tRNA + 3 serV_tRNA + 15 thr1_tRNA + 8 thr2_tRNA + thr3_tRNA + 4 trpT_tRNA + 12 tyr1_tRNA + 14 val1_tRNA + 3 val2_tRNA + 12 val3_tRNA. tl_elo_b2942_1_rib2, no gene assigned.
- 8426 EF-G.GTP + 682 EF-Tu.GTP.ala1-tRNA + 154 EF-Tu.GTP.ala2-tRNA + 396 EF-Tu.GTP.arg1-tRNA + 154 EF-Tu.GTP.asn1-tRNA + 594 EF-Tu.GTP.asp1-tRNA + 88 EF-Tu.GTP.cysT-tRNA + 308 EF-Tu.GTP.gln1-tRNA + 66 EF-Tu.GTP.gln2-tRNA + 572 EF-Tu.GTP.glu1-tRNA + 726 EF-Tu.GTP.gly1-tRNA + 22 EF-Tu.GTP.glyU-tRNA + 198 EF-Tu.GTP.hisR-tRNA + 572 EF-Tu.GTP.ile1-tRNA + 506 EF-Tu.GTP.leu1-tRNA + 66 EF-Tu.GTP.leuU-tRNA + 44 EF-Tu.GTP.leuZ-tRNA + 440 EF-Tu.GTP.lys1-tRNA + 198 EF-Tu.GTP.met1-tRNA + 286 EF-Tu.GTP.phe1-tRNA + 176 EF-Tu.GTP.pro1-tRNA + 88 EF-Tu.GTP.pro2-tRNA + 22 EF-Tu.GTP.proL-tRNA + 110 EF-Tu.GTP.proM-tRNA + 176 EF-Tu.GTP.ser1-tRNA + 154 EF-Tu.GTP.ser2-tRNA + 22 EF-Tu.GTP.ser3-tRNA + 22 EF-Tu.GTP.serT-tRNA + 66 EF-Tu.GTP.serV-tRNA + 330 EF-Tu.GTP.thr1-tRNA + 176 EF-Tu.GTP.thr2-tRNA + 22 EF-Tu.GTP.thr3-tRNA + 88 EF-Tu.GTP.trpT-tRNA + 264 EF-Tu.GTP.tyr1-tRNA + 308 EF-Tu.GTP.val1-tRNA + 66 EF-Tu.GTP.val2-tRNA + 264 EF-Tu.GTP.val3-tRNA + 42130 mg2 + rib_ini_b2942_22 -> rib_70_elo1_b2942_22_cplx. tl_elo_b2942_22_rib1, no gene assigned.
- 8404 H2O + rib_70_elo1_b2942_22_cplx -> 8404 EF-G.GDP + 8404 EF-Tu.GDP + 682 ala1_tRNA + 154 ala2_tRNA + 396 arg1_tRNA + 154 asn1_tRNA + 594 asp1_tRNA + 88 cysT_tRNA + 22 fmet_tRNA + 308 gln1_tRNA + 66 gln2_tRNA + 572 glu1_tRNA + 726 gly1_tRNA + 22 glyU_tRNA + 16808 H+ + 198 hisR_tRNA + 572 ile1_tRNA + 506 leu1_tRNA + 66 leuU_tRNA + 44 leuZ_tRNA + 418 lys1_tRNA + 198 met1_tRNA + 42130 mg2 + 286 phe1_tRNA + 16808 Phosphate + 176 pro1_tRNA + 88 pro2_tRNA + 22 proL_tRNA + 110 proM_tRNA + rib_70_elo2_b2942_22_cplx + 176 ser1_tRNA + 154 ser2_tRNA + 22 ser3_tRNA + 22 serT_tRNA + 66 serV_tRNA + 330 thr1_tRNA + 176 thr2_tRNA + 22 thr3_tRNA + 88 trpT_tRNA + 264 tyr1_tRNA + 308 val1_tRNA + 66 val2_tRNA + 264 val3_tRNA. tl_elo_b2942_22_rib2, no gene assigned.
- 6019 EF-G.GTP + 442 EF-Tu.GTP.ala1-tRNA + 195 EF-Tu.GTP.ala2-tRNA + 260 EF-Tu.GTP.arg1-tRNA + 13 EF-Tu.GTP.argX-tRNA + 182 EF-Tu.GTP.asn1-tRNA + 143 EF-Tu.GTP.asp1-tRNA + 39 EF-Tu.GTP.cysT-tRNA + 117 EF-Tu.GTP.gln1-tRNA + 39 EF-Tu.GTP.gln2-tRNA + 234 EF-Tu.GTP.glu1-tRNA + 429 EF-Tu.GTP.gly1-tRNA + 26 EF-Tu.GTP.glyT-tRNA + 78 EF-Tu.GTP.glyU-tRNA + 78 EF-Tu.GTP.hisR-tRNA + 455 EF-Tu.GTP.ile1-tRNA + 13 EF-Tu.GTP.ile2-tRNA + 481 EF-Tu.GTP.leu1-tRNA + 78 EF-Tu.GTP.leu2-tRNA + 169 EF-Tu.GTP.leuU-tRNA + 39 EF-Tu.GTP.leuW-tRNA + 13 EF-Tu.GTP.leuZ-tRNA + 221 EF-Tu.GTP.lys1-tRNA + 286 EF-Tu.GTP.met1-tRNA + 377 EF-Tu.GTP.phe1-tRNA + 117 EF-Tu.GTP.pro1-tRNA + 13 EF-Tu.GTP.pro2-tRNA + 52 EF-Tu.GTP.proM-tRNA + 65 EF-Tu.GTP.ser1-tRNA + 65 EF-Tu.GTP.ser2-tRNA + 65 EF-Tu.GTP.ser3-tRNA + 13 EF-Tu.GTP.serT-tRNA + 143 EF-Tu.GTP.serV-tRNA + 195 EF-Tu.GTP.thr1-tRNA + 52 EF-Tu.GTP.thr2-tRNA + 78 EF-Tu.GTP.thr3-tRNA + 26 EF-Tu.GTP.thrU-tRNA + 156 EF-Tu.GTP.trpT-tRNA + 130 EF-Tu.GTP.tyr1-tRNA + 247 EF-Tu.GTP.val1-tRNA + 91 EF-Tu.GTP.val2-tRNA + 104 EF-Tu.GTP.val3-tRNA + 30095 mg2 + rib_ini_b2943_13 -> rib_70_elo1_b2943_13_cplx. tl_elo_b2943_13_rib1, no gene assigned.
- 6006 H2O + rib_70_elo1_b2943_13_cplx -> 6006 EF-G.GDP + 6006 EF-Tu.GDP + 442 ala1_tRNA + 195 ala2_tRNA + 260 arg1_tRNA + 13 argX_tRNA + 182 asn1_tRNA + 130 asp1_tRNA + 39 cysT_tRNA + 13 fmet_tRNA + 117 gln1_tRNA + 39 gln2_tRNA + 234 glu1_tRNA + 429 gly1_tRNA + 26 glyT_tRNA + 78 glyU_tRNA + 12012 H+ + 78 hisR_tRNA + 455 ile1_tRNA + 13 ile2_tRNA + 481 leu1_tRNA + 78 leu2_tRNA + 169 leuU_tRNA + 39 leuW_tRNA + 13 leuZ_tRNA + 221 lys1_tRNA + 286 met1_tRNA + 30095 mg2 + 377 phe1_tRNA + 12012 Phosphate + 117 pro1_tRNA + 13 pro2_tRNA + 52 proM_tRNA + rib_70_elo2_b2943_13_cplx + 65 ser1_tRNA + 65 ser2_tRNA + 65 ser3_tRNA + 13 serT_tRNA + 143 serV_tRNA + 195 thr1_tRNA + 52 thr2_tRNA + 78 thr3_tRNA + 26 thrU_tRNA + 156 trpT_tRNA + 130 tyr1_tRNA + 247 val1_tRNA + 91 val2_tRNA + 104 val3_tRNA. tl_elo_b2943_13_rib2, no gene assigned.
- 463 EF-G.GTP + 34 EF-Tu.GTP.ala1-tRNA + 15 EF-Tu.GTP.ala2-tRNA + 20 EF-Tu.GTP.arg1-tRNA + EF-Tu.GTP.argX-tRNA + 14 EF-Tu.GTP.asn1-tRNA + 11 EF-Tu.GTP.asp1-tRNA + 3 EF-Tu.GTP.cysT-tRNA + 9 EF-Tu.GTP.gln1-tRNA + 3 EF-Tu.GTP.gln2-tRNA + 18 EF-Tu.GTP.glu1-tRNA + 33 EF-Tu.GTP.gly1-tRNA + 2 EF-Tu.GTP.glyT-tRNA + 6 EF-Tu.GTP.glyU-tRNA + 6 EF-Tu.GTP.hisR-tRNA + 35 EF-Tu.GTP.ile1-tRNA + EF-Tu.GTP.ile2-tRNA + 37 EF-Tu.GTP.leu1-tRNA + 6 EF-Tu.GTP.leu2-tRNA + 13 EF-Tu.GTP.leuU-tRNA + 3 EF-Tu.GTP.leuW-tRNA + EF-Tu.GTP.leuZ-tRNA + 17 EF-Tu.GTP.lys1-tRNA + 22 EF-Tu.GTP.met1-tRNA + 29 EF-Tu.GTP.phe1-tRNA + 9 EF-Tu.GTP.pro1-tRNA + EF-Tu.GTP.pro2-tRNA + 4 EF-Tu.GTP.proM-tRNA + 5 EF-Tu.GTP.ser1-tRNA + 5 EF-Tu.GTP.ser2-tRNA + 5 EF-Tu.GTP.ser3-tRNA + EF-Tu.GTP.serT-tRNA + 11 EF-Tu.GTP.serV-tRNA + 15 EF-Tu.GTP.thr1-tRNA + 4 EF-Tu.GTP.thr2-tRNA + 6 EF-Tu.GTP.thr3-tRNA + 2 EF-Tu.GTP.thrU-tRNA + 12 EF-Tu.GTP.trpT-tRNA + 10 EF-Tu.GTP.tyr1-tRNA + 19 EF-Tu.GTP.val1-tRNA + 7 EF-Tu.GTP.val2-tRNA + 8 EF-Tu.GTP.val3-tRNA + 2315 mg2 + rib_ini_b2943_1 -> rib_70_elo1_b2943_1_cplx. tl_elo_b2943_1_rib1, no gene assigned.
- 462 H2O + rib_70_elo1_b2943_1_cplx -> 462 EF-G.GDP + 462 EF-Tu.GDP + 34 ala1_tRNA + 15 ala2_tRNA + 20 arg1_tRNA + argX_tRNA + 14 asn1_tRNA + 10 asp1_tRNA + 3 cysT_tRNA + fmet_tRNA + 9 gln1_tRNA + 3 gln2_tRNA + 18 glu1_tRNA + 33 gly1_tRNA + 2 glyT_tRNA + 6 glyU_tRNA + 924 H+ + 6 hisR_tRNA + 35 ile1_tRNA + ile2_tRNA + 37 leu1_tRNA + 6 leu2_tRNA + 13 leuU_tRNA + 3 leuW_tRNA + leuZ_tRNA + 17 lys1_tRNA + 22 met1_tRNA + 2315 mg2 + 29 phe1_tRNA + 924 Phosphate + 9 pro1_tRNA + pro2_tRNA + 4 proM_tRNA + rib_70_elo2_b2943_1_cplx + 5 ser1_tRNA + 5 ser2_tRNA + 5 ser3_tRNA + serT_tRNA + 11 serV_tRNA + 15 thr1_tRNA + 4 thr2_tRNA + 6 thr3_tRNA + 2 thrU_tRNA + 12 trpT_tRNA + 10 tyr1_tRNA + 19 val1_tRNA + 7 val2_tRNA + 8 val3_tRNA. tl_elo_b2943_1_rib2, no gene assigned.
- 12501 EF-G.GTP + 918 EF-Tu.GTP.ala1-tRNA + 405 EF-Tu.GTP.ala2-tRNA + 540 EF-Tu.GTP.arg1-tRNA + 27 EF-Tu.GTP.argX-tRNA + 378 EF-Tu.GTP.asn1-tRNA + 297 EF-Tu.GTP.asp1-tRNA + 81 EF-Tu.GTP.cysT-tRNA + 243 EF-Tu.GTP.gln1-tRNA + 81 EF-Tu.GTP.gln2-tRNA + 486 EF-Tu.GTP.glu1-tRNA + 891 EF-Tu.GTP.gly1-tRNA + 54 EF-Tu.GTP.glyT-tRNA + 162 EF-Tu.GTP.glyU-tRNA + 162 EF-Tu.GTP.hisR-tRNA + 945 EF-Tu.GTP.ile1-tRNA + 27 EF-Tu.GTP.ile2-tRNA + 999 EF-Tu.GTP.leu1-tRNA + 162 EF-Tu.GTP.leu2-tRNA + 351 EF-Tu.GTP.leuU-tRNA + 81 EF-Tu.GTP.leuW-tRNA + 27 EF-Tu.GTP.leuZ-tRNA + 459 EF-Tu.GTP.lys1-tRNA + 594 EF-Tu.GTP.met1-tRNA + 783 EF-Tu.GTP.phe1-tRNA + 243 EF-Tu.GTP.pro1-tRNA + 27 EF-Tu.GTP.pro2-tRNA + 108 EF-Tu.GTP.proM-tRNA + 135 EF-Tu.GTP.ser1-tRNA + 135 EF-Tu.GTP.ser2-tRNA + 135 EF-Tu.GTP.ser3-tRNA + 27 EF-Tu.GTP.serT-tRNA + 297 EF-Tu.GTP.serV-tRNA + 405 EF-Tu.GTP.thr1-tRNA + 108 EF-Tu.GTP.thr2-tRNA + 162 EF-Tu.GTP.thr3-tRNA + 54 EF-Tu.GTP.thrU-tRNA + 324 EF-Tu.GTP.trpT-tRNA + 270 EF-Tu.GTP.tyr1-tRNA + 513 EF-Tu.GTP.val1-tRNA + 189 EF-Tu.GTP.val2-tRNA + 216 EF-Tu.GTP.val3-tRNA + 62505 mg2 + rib_ini_b2943_27 -> rib_70_elo1_b2943_27_cplx. tl_elo_b2943_27_rib1, no gene assigned.
- 12474 H2O + rib_70_elo1_b2943_27_cplx -> 12474 EF-G.GDP + 12474 EF-Tu.GDP + 918 ala1_tRNA + 405 ala2_tRNA + 540 arg1_tRNA + 27 argX_tRNA + 378 asn1_tRNA + 270 asp1_tRNA + 81 cysT_tRNA + 27 fmet_tRNA + 243 gln1_tRNA + 81 gln2_tRNA + 486 glu1_tRNA + 891 gly1_tRNA + 54 glyT_tRNA + 162 glyU_tRNA + 24948 H+ + 162 hisR_tRNA + 945 ile1_tRNA + 27 ile2_tRNA + 999 leu1_tRNA + 162 leu2_tRNA + 351 leuU_tRNA + 81 leuW_tRNA + 27 leuZ_tRNA + 459 lys1_tRNA + 594 met1_tRNA + 62505 mg2 + 783 phe1_tRNA + 24948 Phosphate + 243 pro1_tRNA + 27 pro2_tRNA + 108 proM_tRNA + rib_70_elo2_b2943_27_cplx + 135 ser1_tRNA + 135 ser2_tRNA + 135 ser3_tRNA + 27 serT_tRNA + 297 serV_tRNA + 405 thr1_tRNA + 108 thr2_tRNA + 162 thr3_tRNA + 54 thrU_tRNA + 324 trpT_tRNA + 270 tyr1_tRNA + 513 val1_tRNA + 189 val2_tRNA + 216 val3_tRNA. tl_elo_b2943_27_rib2, no gene assigned.
- 3388 EF-G.GTP + 126 EF-Tu.GTP.ala1-tRNA + 140 EF-Tu.GTP.ala2-tRNA + 238 EF-Tu.GTP.arg1-tRNA + 14 EF-Tu.GTP.argX-tRNA + 98 EF-Tu.GTP.asn1-tRNA + 154 EF-Tu.GTP.asp1-tRNA + 70 EF-Tu.GTP.cysT-tRNA + 140 EF-Tu.GTP.gln1-tRNA + 42 EF-Tu.GTP.gln2-tRNA + 280 EF-Tu.GTP.glu1-tRNA + 168 EF-Tu.GTP.gly1-tRNA + 28 EF-Tu.GTP.glyT-tRNA + 42 EF-Tu.GTP.glyU-tRNA + 98 EF-Tu.GTP.hisR-tRNA + 252 EF-Tu.GTP.ile1-tRNA + 168 EF-Tu.GTP.leu1-tRNA + 84 EF-Tu.GTP.leu2-tRNA + 112 EF-Tu.GTP.leuU-tRNA + 14 EF-Tu.GTP.leuW-tRNA + 28 EF-Tu.GTP.leuZ-tRNA + 140 EF-Tu.GTP.lys1-tRNA + 70 EF-Tu.GTP.met1-tRNA + 84 EF-Tu.GTP.phe1-tRNA + 98 EF-Tu.GTP.pro1-tRNA + 28 EF-Tu.GTP.pro2-tRNA + 14 EF-Tu.GTP.proL-tRNA + 42 EF-Tu.GTP.proM-tRNA + 42 EF-Tu.GTP.ser2-tRNA + 42 EF-Tu.GTP.ser3-tRNA + 126 EF-Tu.GTP.serV-tRNA + 56 EF-Tu.GTP.thr1-tRNA + 56 EF-Tu.GTP.thr2-tRNA + 28 EF-Tu.GTP.thr3-tRNA + 28 EF-Tu.GTP.thrU-tRNA + 28 EF-Tu.GTP.trpT-tRNA + 28 EF-Tu.GTP.tyr1-tRNA + 112 EF-Tu.GTP.val1-tRNA + 28 EF-Tu.GTP.val2-tRNA + 42 EF-Tu.GTP.val3-tRNA + 16940 mg2 + rib_ini_b2946_14 -> rib_70_elo1_b2946_14_cplx. tl_elo_b2946_14_rib1, no gene assigned.
- 3374 H2O + rib_70_elo1_b2946_14_cplx -> 3374 EF-G.GDP + 3374 EF-Tu.GDP + 126 ala1_tRNA + 140 ala2_tRNA + 238 arg1_tRNA + 14 argX_tRNA + 98 asn1_tRNA + 154 asp1_tRNA + 70 cysT_tRNA + 14 fmet_tRNA + 140 gln1_tRNA + 42 gln2_tRNA + 280 glu1_tRNA + 154 gly1_tRNA + 28 glyT_tRNA + 42 glyU_tRNA + 6748 H+ + 98 hisR_tRNA + 252 ile1_tRNA + 168 leu1_tRNA + 84 leu2_tRNA + 112 leuU_tRNA + 14 leuW_tRNA + 28 leuZ_tRNA + 140 lys1_tRNA + 70 met1_tRNA + 16940 mg2 + 84 phe1_tRNA + 6748 Phosphate + 98 pro1_tRNA + 28 pro2_tRNA + 14 proL_tRNA + 42 proM_tRNA + rib_70_elo2_b2946_14_cplx + 42 ser2_tRNA + 42 ser3_tRNA + 126 serV_tRNA + 56 thr1_tRNA + 56 thr2_tRNA + 28 thr3_tRNA + 28 thrU_tRNA + 28 trpT_tRNA + 28 tyr1_tRNA + 112 val1_tRNA + 28 val2_tRNA + 42 val3_tRNA. tl_elo_b2946_14_rib2, no gene assigned.
- 242 EF-G.GTP + 9 EF-Tu.GTP.ala1-tRNA + 10 EF-Tu.GTP.ala2-tRNA + 17 EF-Tu.GTP.arg1-tRNA + EF-Tu.GTP.argX-tRNA + 7 EF-Tu.GTP.asn1-tRNA + 11 EF-Tu.GTP.asp1-tRNA + 5 EF-Tu.GTP.cysT-tRNA + 10 EF-Tu.GTP.gln1-tRNA + 3 EF-Tu.GTP.gln2-tRNA + 20 EF-Tu.GTP.glu1-tRNA + 12 EF-Tu.GTP.gly1-tRNA + 2 EF-Tu.GTP.glyT-tRNA + 3 EF-Tu.GTP.glyU-tRNA + 7 EF-Tu.GTP.hisR-tRNA + 18 EF-Tu.GTP.ile1-tRNA + 12 EF-Tu.GTP.leu1-tRNA + 6 EF-Tu.GTP.leu2-tRNA + 8 EF-Tu.GTP.leuU-tRNA + EF-Tu.GTP.leuW-tRNA + 2 EF-Tu.GTP.leuZ-tRNA + 10 EF-Tu.GTP.lys1-tRNA + 5 EF-Tu.GTP.met1-tRNA + 6 EF-Tu.GTP.phe1-tRNA + 7 EF-Tu.GTP.pro1-tRNA + 2 EF-Tu.GTP.pro2-tRNA + EF-Tu.GTP.proL-tRNA + 3 EF-Tu.GTP.proM-tRNA + 3 EF-Tu.GTP.ser2-tRNA + 3 EF-Tu.GTP.ser3-tRNA + 9 EF-Tu.GTP.serV-tRNA + 4 EF-Tu.GTP.thr1-tRNA + 4 EF-Tu.GTP.thr2-tRNA + 2 EF-Tu.GTP.thr3-tRNA + 2 EF-Tu.GTP.thrU-tRNA + 2 EF-Tu.GTP.trpT-tRNA + 2 EF-Tu.GTP.tyr1-tRNA + 8 EF-Tu.GTP.val1-tRNA + 2 EF-Tu.GTP.val2-tRNA + 3 EF-Tu.GTP.val3-tRNA + 1210 mg2 + rib_ini_b2946_1 -> rib_70_elo1_b2946_1_cplx. tl_elo_b2946_1_rib1, no gene assigned.